2-methylcitrate cycle II in an organism or community that the file does not name
Subsystem of gapfilled_cpd00006_c0 (C-CoMP-STC/GEM-mit1002), a genome-scale metabolic model of an organism or community that the file does not name. It holds 3 reactions.
The model file names no subsystems; reactions are grouped by the subsystem or pathway that their identifiers have in BiGG, VMH, KEGG or MetaCyc, so a group may be only a fragment of its pathway.

- H2O + Oxaloacetate + Propionyl-CoA → CoA + H+ + (1S,2S)-2-hydroxy-1-methylpropane-1,2,3-tricarboxylate in the cytosol. 2-methylcitrate synthase (EC 2.3.3.5), no gene assigned.
- (1S,2S)-2-hydroxy-1-methylpropane-1,2,3-tricarboxylate ⇌ H2O + (1E)-1-methylprop-1-ene-1,2,3-tricarboxylate in the cytosol. 2-methylcitrate dehydratase (2-methyl-trans-aconitate forming) (EC 4.2.1.117), no gene assigned.
- (1E)-1-methylprop-1-ene-1,2,3-tricarboxylate ⇌ cis-2-Methylaconitate in the cytosol. 2-methylaconitate isomerase, no gene assigned.